Reactions with no subsystem in Saccharomyces cerevisiae (part 2 of 6)
Subsystem of Heavner2012 - Metabolic Network of S.cerevisiae (27410/27410-group-assigment-group-4-resveratrol-in-s-cerevisiae), a genome-scale metabolic model of Saccharomyces cerevisiae. It holds 1965 reactions and 687 genes.

reaction | equation | compartment | EC | gene rule | PMID
EX_s_2518_b | SPE4 <=> | cytoplasm | - | - | -
EX_s_2519_b | SPO14 <=> | cell envelope | - | - | -
EX_s_2520_b | SPR1 <=> | extracellular | - | - | -
EX_s_2521_b | SRT1 <=> | lipid particle | - | - | -
EX_s_2522_b | SSU1 <=> | cell envelope | - | - | -
EX_s_2523_b | STE14 <=> | endoplasmic reticulum | - | - | -
EX_s_2524_b | STE24 <=> | endoplasmic reticulum | - | - | -
EX_s_2525_b | STL1 <=> | cell envelope | - | - | -
EX_s_2526_b | STR2 <=> | cytoplasm | - | - | -
EX_s_2527_b | STR3 <=> | cytoplasm | - | - | -
EX_s_2528_b | STT4 <=> | cell envelope | - | - | -
EX_s_2529_b | SUC2 <=> | extracellular | - | - | -
EX_s_2530_b | SUL1 <=> | cell envelope | - | - | -
EX_s_2531_b | SUL2 <=> | cell envelope | - | - | -
EX_s_2532_b | SUR2 <=> | endoplasmic reticulum | - | - | -
EX_s_2533_b | SWF1 <=> | cytoplasm | - | - | -
EX_s_2534_b | SWH1 <=> | cytoplasm | - | - | -
EX_s_2535_b | SYN8 <=> | cytoplasm | - | - | -
EX_s_2536_b | TAL1 <=> | cytoplasm | - | - | -
EX_s_2537_b | TAT1 <=> | cell envelope | - | - | -
EX_s_2538_b | TAT2 <=> | cell envelope | - | - | -
EX_s_2539_b | TAZ1 <=> | mitochondrion | - | - | -
EX_s_2540_b | TDH1 <=> | cytoplasm | - | - | -
EX_s_2541_b | TDH2 <=> | cytoplasm | - | - | -
EX_s_2542_b | TDH3 <=> | cytoplasm | - | - | -
EX_s_2543_b | TES1 <=> | peroxisome | - | - | -
EX_s_2544_b | TGL1 <=> | lipid particle | - | - | -
EX_s_2545_b | TGL2 <=> | cytoplasm | - | - | -
EX_s_2546_b | TGL3 <=> | lipid particle | - | - | -
EX_s_2547_b | TGL4 <=> | lipid particle | - | - | -
EX_s_2548_b | TGL5 <=> | lipid particle | - | - | -
EX_s_2549_b | THI20 <=> | cytoplasm | - | - | -
EX_s_2550_b | THI21 <=> | cytoplasm | - | - | -
EX_s_2551_b | THI22 <=> | cytoplasm | - | - | -
EX_s_2552_b | THI3 <=> | cytoplasm | - | - | -
EX_s_2553_b | THI6 <=> | cytoplasm | - | - | -
EX_s_2554_b | THI7 <=> | cell envelope | - | - | -
EX_s_2555_b | THI72 <=> | cell envelope | - | - | -
EX_s_2556_b | THI80 <=> | cytoplasm | - | - | -
EX_s_2557_b | THR1 <=> | cytoplasm | - | - | -
EX_s_2558_b | THR4 <=> | cytoplasm | - | - | -
EX_s_2559_b | THS1 <=> | cytoplasm | - | - | -
EX_s_2560_b | TKL1 <=> | cytoplasm | - | - | -
EX_s_2561_b | TKL2 <=> | cytoplasm | - | - | -
EX_s_2562_b | TLG1 <=> | cytoplasm | - | - | -
EX_s_2563_b | TMT1 <=> | cytoplasm | - | - | -
EX_s_2564_b | TNA1 <=> | cell envelope | - | - | -
EX_s_2565_b | TPC1 <=> | mitochondrial membrane | - | - | -
EX_s_2566_b | TPI1 <=> | cytoplasm | - | - | -
EX_s_2567_b | TPN1 <=> | cell envelope | - | - | -
EX_s_2568_b | TPO1 <=> | cell envelope | - | - | -
EX_s_2569_b | TPO1 <=> | vacuolar membrane | - | - | -
EX_s_2570_b | TPO2 <=> | cell envelope | - | - | -
EX_s_2571_b | TPO2 <=> | vacuolar membrane | - | - | -
EX_s_2572_b | TPO3 <=> | cell envelope | - | - | -
EX_s_2573_b | TPO3 <=> | vacuolar membrane | - | - | -
EX_s_2574_b | TPO4 <=> | cell envelope | - | - | -
EX_s_2575_b | TPO4 <=> | vacuolar membrane | - | - | -
EX_s_2576_b | TPO5 <=> | cell envelope | - | - | -
EX_s_2577_b | TRK1 <=> | cell envelope | - | - | -
EX_s_2578_b | TRP1 <=> | cytoplasm | - | - | -
EX_s_2579_b | TRP3 <=> | cytoplasm | - | - | -
EX_s_2580_b | TRP4 <=> | cytoplasm | - | - | -
EX_s_2581_b | TRP5 <=> | cytoplasm | - | - | -
EX_s_2582_b | TRR1 <=> | cytoplasm | - | - | -
EX_s_2583_b | TRX2 <=> | cytoplasm | - | - | -
EX_s_2584_b | TSC10 <=> | endoplasmic reticulum | - | - | -
EX_s_2585_b | TYR1 <=> | cytoplasm | - | - | -
EX_s_2586_b | TYS1 <=> | cytoplasm | - | - | -
EX_s_2587_b | UGA1 <=> | cytoplasm | - | - | -
EX_s_2588_b | UGA2 <=> | cytoplasm | - | - | -
EX_s_2589_b | UGA4 <=> | cell envelope | - | - | -
EX_s_2590_b | UGP1 <=> | cytoplasm | - | - | -
EX_s_2591_b | URA1 <=> | cytoplasm | - | - | -
EX_s_2592_b | URA1 <=> | mitochondrial membrane | - | - | -
EX_s_2593_b | URA10 <=> | cytoplasm | - | - | -
EX_s_2594_b | URA2 <=> | cytoplasm | - | - | -
EX_s_2595_b | URA3 <=> | cytoplasm | - | - | -
EX_s_2596_b | URA4 <=> | cytoplasm | - | - | -
EX_s_2597_b | URA5 <=> | cytoplasm | - | - | -
EX_s_2598_b | URA6 <=> | cytoplasm | - | - | -
EX_s_2599_b | URA6 <=> | nucleus | - | - | -
EX_s_2600_b | URA7 <=> | cytoplasm | - | - | -
EX_s_2601_b | URA8 <=> | cytoplasm | - | - | -
EX_s_2602_b | URH1 <=> | cytoplasm | - | - | -
EX_s_2603_b | URK1 <=> | cytoplasm | - | - | -
EX_s_2604_b | UTR1 <=> | cytoplasm | - | - | -
EX_s_2605_b | UTR1 <=> | mitochondrion | - | - | -
EX_s_2606_b | VAC8 <=> | vacuolar membrane | - | - | -
EX_s_2607_b | VAS1 <=> | cytoplasm | - | - | -
EX_s_2608_b | VAS1 <=> | mitochondrion | - | - | -
EX_s_2609_b | VBA1 <=> | vacuolar membrane | - | - | -
EX_s_2610_b | VBA2 <=> | vacuolar membrane | - | - | -
EX_s_2611_b | VBA3 <=> | vacuolar membrane | - | - | -
EX_s_2612_b | VHT1 <=> | cell envelope | - | - | -
EX_s_2613_b | VIP1 <=> | cytoplasm | - | - | -
EX_s_2614_b | VPS34 <=> | vacuolar membrane | - | - | -
EX_s_2615_b | VRG4 <=> | Golgi membrane | - | - | -
EX_s_2616_b | WRS1 <=> | cytoplasm | - | - | -
EX_s_2617_b | XKS1 <=> | cytoplasm | - | - | -
EX_s_2618_b | XPT1 <=> | cytoplasm | - | - | -
EX_s_2619_b | XYL2 <=> | cytoplasm | - | - | -
EX_s_2620_b | YAT1 <=> | cytoplasm | - | - | -
EX_s_2621_b | YAT2 <=> | cytoplasm | - | - | -
EX_s_2622_b | YBT1 <=> | vacuolar membrane | - | - | -
EX_s_2623_b | YCF1 <=> | vacuolar membrane | - | - | -
EX_s_2624_b | YDC1 <=> | endoplasmic reticulum | - | - | -
EX_s_2625_b | YDR341C <=> | cytoplasm | - | - | -
EX_s_2626_b | YEA6 <=> | mitochondrial membrane | - | - | -
EX_s_2627_b | YEF1 <=> | cytoplasm | - | - | -
EX_s_2628_b | YEF1 <=> | mitochondrion | - | - | -
EX_s_2629_b | YEH1 <=> | lipid particle | - | - | -
EX_s_2630_b | YEH2 <=> | cell envelope | - | - | -
EX_s_2631_b | YEL047C <=> | cytoplasm | - | - | -
EX_s_2632_b | YGR012W <=> | cytoplasm | - | - | -
EX_s_2633_b | YHM2 <=> | mitochondrial membrane | - | - | -
EX_s_2634_b | YHR020W <=> | cytoplasm | - | - | -
EX_s_2635_b | YIA6 <=> | mitochondrial membrane | - | - | -
EX_s_2636_b | YJL068C <=> | cytoplasm | - | - | -
EX_s_2637_b | YLR118C <=> | cytoplasm | - | - | -
EX_s_2638_b | YMR1 <=> | cytoplasm | - | - | -
EX_s_2639_b | YMR226C <=> | cytoplasm | - | - | -
EX_s_2640_b | YND1 <=> | cytoplasm | - | - | -
EX_s_2641_b | YNK1 <=> | cytoplasm | - | - | -
EX_s_2642_b | YNL247W <=> | cytoplasm | - | - | -
EX_s_2643_b | YPC1 <=> | endoplasmic reticulum | - | - | -
EX_s_2644_b | YPR1 <=> | cytoplasm | - | - | -
EX_s_2645_b | YSR3 <=> | endoplasmic reticulum | - | - | -
EX_s_2646_b | YUR1 <=> | Golgi | - | - | -
EX_s_2647_b | ZWF1 <=> | cytoplasm | - | - | -
EX_s_2648_b | ACB1:ACC1:FAS1:FAS2 <=> | cytoplasm | - | - | -
EX_s_2649_b | ACP1:CEM1:ETR1:HTD2:MCT1:OAR1 <=> | mitochondrion | - | - | -
EX_s_2650_b | ADI1:UTR4 <=> | cytoplasm | - | - | -
EX_s_2651_b | AHP1:TRX1 <=> | peroxisome | - | - | -
EX_s_2652_b | AHP1:TRX2 <=> | peroxisome | - | - | -
EX_s_2653_b | ARH1:COX15:YAH1 <=> | mitochondrion | - | - | -
EX_s_2654_b | ATP1:ATP14:ATP15:ATP16:ATP17:ATP18:ATP2:ATP20:ATP3:ATP4:ATP5:ATP6:ATP7:ATP8:OLI1 <=> | mitochondrial membrane | - | - | -
EX_s_2655_b | ATP1:ATP14:ATP15:ATP16:ATP17:ATP18:ATP2:ATP3:ATP4:ATP5:ATP6:ATP7:ATP8:OLI1:TIM11 <=> | mitochondrial membrane | - | - | -
EX_s_2656_b | AUR1:KEI1 <=> | Golgi | - | - | -
EX_s_2657_b | AVO1:AVO2:BIT61:LST8:TOR2:TSC11 <=> | cell envelope | - | - | -
EX_s_2658_b | CAT5:COQ3:COQ4:COQ5:COQ6:COQ8:COQ9 <=> | mitochondrion | - | - | -
EX_s_2659_b | CBR1:CYB5:ERG1 <=> | endoplasmic reticulum | - | - | -
EX_s_2660_b | CBR1:CYB5:ERG11 <=> | cytoplasm | - | - | -
EX_s_2661_b | CBR1:CYB5:ERG5 <=> | cytoplasm | - | - | -
EX_s_2662_b | CCP1:CYC1 <=> | mitochondrion | - | - | -
EX_s_2663_b | CCP1:CYC7 <=> | mitochondrion | - | - | -
EX_s_2664_b | CDC43:RAM2 <=> | endoplasmic reticulum | - | - | -
EX_s_2665_b | COB:COR1:CYC1:CYT1:QCR10:QCR2:QCR6:QCR7:QCR8:QCR9:RIP1 <=> | mitochondrial membrane | - | - | -
EX_s_2666_b | COB:COR1:CYC7:CYT1:QCR10:QCR2:QCR6:QCR7:QCR8:QCR9:RIP1 <=> | mitochondrial membrane | - | - | -
EX_s_2667_b | COX1:COX12:COX13:COX2:COX3:COX4:COX5A:COX6:COX7:COX8:COX9:CYC1 <=> | mitochondrial membrane | - | - | -
EX_s_2668_b | COX1:COX12:COX13:COX2:COX3:COX4:COX5A:COX6:COX7:COX8:COX9:CYC7 <=> | mitochondrial membrane | - | - | -
EX_s_2669_b | COX1:COX12:COX13:COX2:COX3:COX4:COX5B:COX6:COX7:COX8:COX9:CYC1 <=> | mitochondrial membrane | - | - | -
EX_s_2670_b | COX1:COX12:COX13:COX2:COX3:COX4:COX5B:COX6:COX7:COX8:COX9:CYC7 <=> | mitochondrial membrane | - | - | -
EX_s_2671_b | CPA1:CPA2 <=> | cytoplasm | - | - | -
EX_s_2672_b | CSG2:CSH1 <=> | Golgi | - | - | -
EX_s_2673_b | CSG2:SUR1 <=> | Golgi | - | - | -
EX_s_2674_b | CYB2:CYC1 <=> | mitochondrial membrane | - | - | -
EX_s_2675_b | CYB2:CYC7 <=> | mitochondrial membrane | - | - | -
EX_s_2676_b | CYB5:ERG11:MCR1 <=> | cytoplasm | - | - | -
EX_s_2677_b | CYB5:ERG1:MCR1 <=> | endoplasmic reticulum | - | - | -
EX_s_2678_b | CYB5:ERG5:MCR1 <=> | cytoplasm | - | - | -
EX_s_2679_b | CYC1:DLD1 <=> | mitochondrial membrane | - | - | -
EX_s_2680_b | CYC1:DLD2 <=> | mitochondrion | - | - | -
EX_s_2681_b | CYC1:DLD3 <=> | mitochondrial membrane | - | - | -
EX_s_2682_b | CYC7:DLD1 <=> | mitochondrial membrane | - | - | -
EX_s_2683_b | CYC7:DLD2 <=> | mitochondrion | - | - | -
EX_s_2684_b | CYC7:DLD3 <=> | mitochondrial membrane | - | - | -
EX_s_2685_b | DCI1:ECI1:FOX2:POT1:POX1:SPS19 <=> | peroxisome | - | - | -
EX_s_2686_b | DCI1:FOX2:POT1:POX1 <=> | peroxisome | - | - | -
EX_s_2687_b | DCI1:FOX2:POT1:POX1:SPS19 <=> | peroxisome | - | - | -
EX_s_2688_b | DIT2:NCP1 <=> | cytoplasm | - | - | -
EX_s_2689_b | DOT5:TRX1 <=> | nucleus | - | - | -
EX_s_2690_b | DOT5:TRX2 <=> | nucleus | - | - | -
EX_s_2691_b | ECI1:FOX2:POT1:POX1 <=> | peroxisome | - | - | -
EX_s_2692_b | ECI1:FOX2:POT1:POX1:SPS19 <=> | peroxisome | - | - | -
EX_s_2693_b | ERF2:SHR5 <=> | endoplasmic reticulum membrane | - | - | -
EX_s_2694_b | ERG11:NCP1 <=> | cytoplasm | - | - | -
EX_s_2695_b | ERG1:NCP1 <=> | endoplasmic reticulum | - | - | -
EX_s_2696_b | ERG5:NCP1 <=> | cytoplasm | - | - | -
EX_s_2697_b | FAS1:FAS2 <=> | cytoplasm | - | - | -
EX_s_2698_b | FEN1:SUR4:TSC13 <=> | cytoplasm | - | - | -
EX_s_2699_b | FOX2:POT1:POX1 <=> | peroxisome | - | - | -
EX_s_2700_b | FRS1:FRS2 <=> | cytoplasm | - | - | -
EX_s_2701_b | GAA1:GAB1:GPI16:GPI17:GPI8 <=> | endoplasmic reticulum | - | - | -
EX_s_2702_b | GCV1:GCV2:GCV3:LPD1 <=> | mitochondrion | - | - | -
EX_s_2703_b | GCV1:GCV2:GCV3:PDA1:PDB1 <=> | mitochondrion | - | - | -
EX_s_2704_b | GLG1:GSY1 <=> | cytoplasm | - | - | -
EX_s_2705_b | GLG1:GSY2 <=> | cytoplasm | - | - | -
EX_s_2706_b | GLG2:GSY1 <=> | cytoplasm | - | - | -
EX_s_2707_b | GLG2:GSY2 <=> | cytoplasm | - | - | -
EX_s_2708_b | GLR1:GRX1 <=> | cytoplasm | - | - | -
EX_s_2709_b | GLR1:GRX2 <=> | cytoplasm | - | - | -
EX_s_2710_b | GLR1:GRX3 <=> | cytoplasm | - | - | -
EX_s_2711_b | GLR1:GRX4 <=> | cytoplasm | - | - | -
EX_s_2712_b | GLR1:GRX5 <=> | mitochondrion | - | - | -
EX_s_2713_b | GLR1:TRX3 <=> | mitochondrion | - | - | -
EX_s_2714_b | GPI14:PBN1 <=> | endoplasmic reticulum membrane | - | - | -
EX_s_2715_b | IDH1:IDH2 <=> | mitochondrion | - | - | -
EX_s_2716_b | ILV2:ILV6 <=> | mitochondrion | - | - | -
EX_s_2717_b | KGD1:KGD2:LPD1 <=> | mitochondrion | - | - | -
EX_s_2718_b | LAC1:LIP1 <=> | endoplasmic reticulum | - | - | -
EX_s_2719_b | LAG1:LIP1 <=> | endoplasmic reticulum | - | - | -
EX_s_2720_b | LAT1:LPD1:PDA1:PDB1:PDX1 <=> | mitochondrion | - | - | -
EX_s_2721_b | LCB1:LCB2 <=> | endoplasmic reticulum | - | - | -
EX_s_2722_b | LCB1:LCB2:TSC3 <=> | endoplasmic reticulum | - | - | -
EX_s_2723_b | LSC1:LSC2 <=> | mitochondrion | - | - | -
EX_s_2724_b | LYS2:LYS5 <=> | cytoplasm | - | - | -
EX_s_2725_b | MAK10:MAK3:MAK31 <=> | cytoplasm | - | - | -
EX_s_2726_b | MET16:TRX1 <=> | cytoplasm | - | - | -
EX_s_2727_b | MET16:TRX2 <=> | cytoplasm | - | - | -
EX_s_2728_b | MEU1:PNP1:URH1 <=> | cytoplasm | - | - | -
EX_s_2729_b | PFK1:PFK2 <=> | cytoplasm | - | - | -
EX_s_2730_b | PMA1:PMP1:PMP2 <=> | cell envelope | - | - | -
EX_s_2731_b | PMA2:PMP1:PMP2 <=> | cell envelope | - | - | -
EX_s_2732_b | PMT1:PMT2 <=> | endoplasmic reticulum | - | - | -
EX_s_2733_b | PMT1:PMT2 <=> | endoplasmic reticulum membrane | - | - | -
EX_s_2734_b | PRS1:PRS3 <=> | cytoplasm | - | - | -
EX_s_2735_b | PRS2:PRS5 <=> | cytoplasm | - | - | -
EX_s_2736_b | PRS4:PRS5 <=> | cytoplasm | - | - | -
EX_s_2737_b | PRX1:TRX3 <=> | mitochondrion | - | - | -
EX_s_2738_b | PXA1:PXA2 <=> | peroxisomal membrane | - | - | -
EX_s_2739_b | RAM1:RAM2 <=> | cytoplasm | - | - | -
EX_s_2740_b | RAM1:RAM2 <=> | endoplasmic reticulum | - | - | -
EX_s_2741_b | RNR1:RNR2 <=> | cytoplasm | - | - | -
EX_s_2742_b | RNR1:RNR2 <=> | nucleus | - | - | -
EX_s_2743_b | RNR1:RNR4 <=> | cytoplasm | - | - | -
EX_s_2744_b | RNR1:RNR4 <=> | nucleus | - | - | -
EX_s_2745_b | RNR2:RNR3 <=> | cytoplasm | - | - | -
EX_s_2746_b | RNR2:RNR3 <=> | nucleus | - | - | -
EX_s_2747_b | RNR3:RNR4 <=> | cytoplasm | - | - | -
EX_s_2748_b | RNR3:RNR4 <=> | nucleus | - | - | -
EX_s_2749_b | SDH1:SDH2:SDH3:SDH4 <=> | mitochondrion | - | - | -
EX_s_2750_b | SDH2:SDH3:SDH4:YJL045W <=> | mitochondrion | - | - | -
EX_s_2751_b | STV1:VMA1:VMA10:VMA11:VMA13:VMA16:VMA2:VMA3:VMA4:VMA5:VMA6:VMA7:VMA8 <=> | Golgi membrane | - | - | -
EX_s_2752_b | TPS1:TPS2:TPS3 <=> | cytoplasm | - | - | -
EX_s_2753_b | TPS1:TPS2:TSL1 <=> | cytoplasm | - | - | -
EX_s_2754_b | TRP2:TRP3 <=> | cytoplasm | - | - | -
EX_s_2755_b | TRR1:TRX1 <=> | cytoplasm | - | - | -
EX_s_2756_b | TRR1:TRX2 <=> | cytoplasm | - | - | -
EX_s_2757_b | TRR2:TRX3 <=> | mitochondrion | - | - | -
EX_s_2758_b | TRX1:TSA2 <=> | cytoplasm | - | - | -
EX_s_2759_b | TRX2:TSA2 <=> | cytoplasm | - | - | -
EX_s_2760_b | VMA1:VMA10:VMA11:VMA13:VMA16:VMA2:VMA3:VMA4:VMA5:VMA6:VMA7:VMA8:VPH1 <=> | vacuolar membrane | - | - | -
r_0003: (R,R)-butanediol dehydrogenase | (R,R)-2,3-butanediol + NAD <=> (R)-acetoin + H+ + NADH | cytoplasm | - | BDH1 | -
r_0095: acetaldehyde condensation | 2 acetaldehyde <=> (R)-acetoin | cytoplasm | - | PDC6 or PDC1 or PDC5 | -
r_0960: pyruvate decarboxylase (acetoin-forming) | acetaldehyde + H+ + pyruvate <=> (R)-acetoin + carbon dioxide | cytoplasm | - | PDC6 or PDC1 or PDC5 | -
r_0012: 1-pyrroline-5-carboxylate dehydrogenase | 1-pyrroline-5-carboxylate + 2 H2O + NAD <=> H+ + L-glutamate + NADH | mitochondrion | - | - | 387737
r_0118: acteylornithine transaminase | 2-acetamido-5-oxopentanoate + L-glutamate <=> 2-oxoglutarate + N(2)-acetyl-L-ornithine | mitochondrion | - | ARG8 | -
r_0217: aspartate transaminase | 2-oxoglutarate + L-aspartate <=> L-glutamate + oxaloacetate(2-) | mitochondrion | - | AAT1 | -
r_0325: D1-pyrroline-5-carboxylate dehydrogenase | H2O + L-glutamic 5-semialdehyde + NADP(+) <=> 2 H+ + L-glutamate + NADPH | mitochondrion | - | PUT2 | -
r_0480: glutamyl-tRNA synthetase | ATP + L-glutamate + tRNA(Glu), mitchondrial <=> AMP + diphosphate + Glu-tRNA(Glu) | mitochondrion | - | MSE1 | -
r_0664: isoleucine transaminase | 2-oxoglutarate + L-isoleucine <=> (S)-3-methyl-2-oxopentanoate + L-glutamate | mitochondrion | - | BAT1 | -
r_0353: dihydroxy-acid dehydratase (2,3-dihydroxy-3-methylpentanoate) | (2R,3R)-2,3-dihydroxy-3-methylpentanoate <=> (S)-3-methyl-2-oxopentanoate + H2O | mitochondrion | - | ILV3 | -
r_0674: L-alanine transaminase | 2-oxoglutarate + L-alanine <=> L-glutamate + pyruvate | mitochondrion | - | ALT1 | -
r_0682: L-erythro-4-hydroxyglutamate:2-oxoglutarate aminotransferase | 2-oxoglutarate + erythro-4-hydroxy-L-glutamic acid <=> 4-hydroxy-2-oxoglutarate(2-) + L-glutamate | mitochondrion | - | AAT1 | -
r_0700: leucine transaminase | 2-oxoglutarate + L-leucine <=> 4-methyl-2-oxopentanoate + L-glutamate | mitochondrion | - | BAT1 | -
r_0030: 2-oxo-4-methyl-3-carboxypentanoate decarboxylation | (2S)-2-isopropyl-3-oxosuccinate(2-) + H+ <=> 4-methyl-2-oxopentanoate + carbon dioxide | mitochondrion | - | BAT1 | -
r_0761: N-acteylglutamate synthase | acetyl-CoA + L-glutamate <=> coenzyme A + H+ + N-acetyl-L-glutamate(2-) | mitochondrion | - | ARG2 or ARG7 | -
r_0115: acetylglutamate kinase | ATP + N-acetyl-L-glutamate(2-) <=> ADP + N-acetyl-L-gamma-glutamyl phosphate | mitochondrion | - | ARG56 | -
r_0759: N-acetyl-g-glutamyl-phosphate reductase | H+ + N-acetyl-L-gamma-glutamyl phosphate + NADPH <=> 2-acetamido-5-oxopentanoate + NADP(+) + phosphate | mitochondrion | - | ARG56 | -
ACEACIISO: acetohydroxy acid isomeroreductase | 2-acetyllactic acid + H+ + NADPH <=> (R)-2,3-dihydroxy-3-methylbutanoate + NADP(+) | mitochondrion | - | ILV5 | -
r_0352: dihydroxy-acid dehydratase (2,3-dihydroxy-3-methylbutanoate) | (R)-2,3-dihydroxy-3-methylbutanoate <=> 3-methyl-2-oxobutanoate + H2O | mitochondrion | - | ILV3 | -
r_0025: 2-isopropylmalate synthase | 3-methyl-2-oxobutanoate + acetyl-CoA + H2O <=> 2-isopropylmalate + coenzyme A + H+ | mitochondrion | - | LEU4 | -
r_0063: 3-methyl-2-oxobutanoate hydroxymethyltransferase | 3-methyl-2-oxobutanoate + 5,10-methylenetetrahydrofolate(2-) + H2O <=> 2-dehydropantoate + THF | mitochondrion | - | ECM31 | -
r_0345: dihydrofolate reductase | dihydrofolic acid + H+ + NADPH <=> NADP(+) + THF | mitochondrion | - | DFR1 | -
r_0175: aldehyde dehydrogenase (acetylaldehyde, NADP) | acetaldehyde + H2O + NADP(+) <=> acetate + 2 H+ + NADPH | mitochondrion | - | ALD5 or ALD4 | -
r_0111: acetyl-CoA hydrolase | acetyl-CoA + H2O <=> acetate + coenzyme A + H+ | mitochondrion | - | ACH1 | -
r_0113: acetyl-CoA synthetase | acetate + ATP + coenzyme A <=> acetyl-CoA + AMP + diphosphate | mitochondrion | - | ACS1 | -
r_0071: 4-hydroxybenzoyl-CoA formation | 4-coumaroyl-CoA + coenzyme A + H2O + NAD <=> 4-hydroxybenzoyl-CoA + acetyl-CoA + H+ + NADH | mitochondrion | - | - | 11583838
r_0070: 4-hydroxybenzoate formation | 4-hydroxybenzoyl-CoA + H2O <=> 4-hydroxybenzoate + coenzyme A + H+ | mitochondrion | - | - | 11583838
r_0555: hydroxybenzoate octaprenyltransferase | 4-hydroxybenzoate + hexaprenyl diphosphate <=> 3-hexaprenyl-4-hydroxybenzoic acid + diphosphate | mitochondrion | - | COQ2 | -
r_0099: acetyl-CoA ACP transacylase | acetyl-CoA + acyl-carrier protein <=> acetyl-ACP + coenzyme A | mitochondrion | - | ETR1 and CEM1 and HTD2 and OAR1 and ACP1 and MCT1 | -
r_0396: fatty acyl-ACP synthase (n-C8:0ACP), lumped reaction | acetyl-ACP + 3 carboxyacetyl-ACP + 9 H+ + 6 NADPH <=> 3 carbon dioxide + 3 H2O + 6 NADP(+) + octanoyl-ACP + 3 acyl-carrier protein | mitochondrion | - | ETR1 and CEM1 and HTD2 and OAR1 and ACP1 and MCT1 | -
r_0178: aldehyde dehydrogenase (indole-3-acetaldehyde, NADP) | H2O + indol-3-ylacetaldehyde + NADP(+) <=> 2 H+ + indole-3-acetate + NADPH | mitochondrion | - | ALD5 or ALD4 | -
r_0176: aldehyde dehydrogenase (indole-3-acetaldehyde, NAD) | H2O + indol-3-ylacetaldehyde + NAD <=> 2 H+ + indole-3-acetate + NADH | mitochondrion | - | ALD4 | -
r_0423: fatty-acyl-ACP synthase (n-C10:0ACP) | carboxyacetyl-ACP + 3 H+ + 2 NADPH + octanoyl-ACP <=> carbon dioxide + decanoyl-ACP + H2O + 2 NADP(+) + acyl-carrier protein | mitochondrion | - | ETR1 and CEM1 and HTD2 and OAR1 and ACP1 and MCT1 | -
r_0424: fatty-acyl-ACP synthase (n-C12:0ACP) | carboxyacetyl-ACP + decanoyl-ACP + 3 H+ + 2 NADPH <=> carbon dioxide + H2O + lauroyl-ACP + 2 NADP(+) + acyl-carrier protein | mitochondrion | - | ETR1 and CEM1 and HTD2 and OAR1 and ACP1 and MCT1 | -
r_0425: fatty-acyl-ACP synthase (n-C14:0ACP) | carboxyacetyl-ACP + 3 H+ + lauroyl-ACP + 2 NADPH <=> carbon dioxide + H2O + myristoyl-ACP + 2 NADP(+) + acyl-carrier protein | mitochondrion | - | ETR1 and CEM1 and HTD2 and OAR1 and ACP1 and MCT1 | -
r_0427: fatty-acyl-ACP synthase (n-C16:0ACP) | carboxyacetyl-ACP + 3 H+ + myristoyl-ACP + 2 NADPH <=> carbon dioxide + H2O + 2 NADP(+) + palmitoyl-ACP + acyl-carrier protein | mitochondrion | - | ETR1 and CEM1 and HTD2 and OAR1 and ACP1 and MCT1 | -
r_0426: fatty-acyl-ACP synthase (n-C14:1ACP) | carboxyacetyl-ACP + 4 H+ + lauroyl-ACP + 3 NADPH + oxygen <=> (Z)-tetradec-7-enoyl-ACP + carbon dioxide + 3 H2O + 3 NADP(+) + acyl-carrier protein | mitochondrion | - | ETR1 and CEM1 and HTD2 and OAR1 and ACP1 and MCT1 | -
r_0428: fatty-acyl-ACP synthase (n-C16:1ACP) | carboxyacetyl-ACP + 4 H+ + myristoyl-ACP + 3 NADPH + oxygen <=> carbon dioxide + cis-palmitoleoyl-ACP + 3 H2O + 3 NADP(+) + acyl-carrier protein | mitochondrion | - | ETR1 and CEM1 and HTD2 and OAR1 and ACP1 and MCT1 | -
r_0429: fatty-acyl-ACP synthase (n-C18:0ACP) | carboxyacetyl-ACP + 3 H+ + 2 NADPH + palmitoyl-ACP <=> carbon dioxide + H2O + 2 NADP(+) + stearoyl-ACP + acyl-carrier protein | mitochondrion | - | ETR1 and CEM1 and HTD2 and OAR1 and ACP1 and MCT1 | -
r_0430: fatty-acyl-ACP synthase (n-C18:1ACP) | carboxyacetyl-ACP + 4 H+ + 3 NADPH + oxygen + palmitoyl-ACP <=> carbon dioxide + cis-vaccenoyl-ACP + 3 H2O + 3 NADP(+) + acyl-carrier protein | mitochondrion | - | ETR1 and CEM1 and HTD2 and OAR1 and ACP1 and MCT1 | -
r_0431: fatty-acyl-ACP synthase (n-C18:2ACP) | carboxyacetyl-ACP + 5 H+ + 4 NADPH + 2 oxygen + palmitoyl-ACP <=> carbon dioxide + 5 H2O + 4 NADP(+) + octadec-9-ynoyl-ACP + acyl-carrier protein | mitochondrion | - | ETR1 and CEM1 and HTD2 and OAR1 and ACP1 and MCT1 | -
r_0482: glutathione oxidoreductase | glutathione disulfide + H+ + NADPH <=> 2 glutathione + NADP(+) | mitochondrion | - | GRX5 and GLR1 | -
r_0484: glutathione peroxidase, mitochondria | 2 glutathione + hydrogen peroxide <=> glutathione disulfide + 2 H2O | mitochondrion | - | GRX5 | -
r_0554: hydroxyacylglutathione hydrolase | (R)-S-lactoylglutathione + H2O <=> (R)-lactate + glutathione + H+ | mitochondrion | - | GLO4 | -
r_0002: (R)-lactate:ferricytochrome-c 2-oxidoreductase | (R)-lactate + 2 ferricytochrome c <=> 2 ferrocytochrome c + pyruvate | mitochondrion | - | (DLD2 and CYC7) or (DLD2 and CYC1) | -
r_0437: ferrocytochrome-c:hydrogen-peroxide oxidoreductase | 2 ferrocytochrome c + hydrogen peroxide <=> 2 ferricytochrome c + 2 H2O | mitochondrion | - | (CYC7 and CCP1) or (CYC1 and CCP1) | -
r_0016: 2-aceto-2-hydroxybutanoate synthase | 2-oxobutanoate + H+ + pyruvate <=> (S)-2-acetyl-2-hydroxybutanoate + carbon dioxide | mitochondrion | - | ILV6 and ILV2 | -
r_0669: ketol-acid reductoisomerase (2-aceto-2-hydroxybutanoate) | (S)-2-acetyl-2-hydroxybutanoate + H+ + NADPH <=> (2R,3R)-2,3-dihydroxy-3-methylpentanoate + NADP(+) | mitochondrion | - | ILV5 | -
r_0660: isocitrate dehydrogenase (NADP+) | isocitrate(3-) + NADP(+) <=> 2-oxoglutarate + carbon dioxide + H+ + NADPH | mitochondrion | - | IDP1 | -
r_0658: isocitrate dehydrogenase (NAD+) | isocitrate(3-) + NAD <=> 2-oxoglutarate + carbon dioxide + NADH | mitochondrion | - | IDH1 and IDH2 | -
r_0832: oxoglutarate dehydrogenase (lipoamide) | 2-oxoglutarate + H+ + lipoamide <=> carbon dioxide + S(8)-succinyldihydrolipoamide | mitochondrion | - | KGD2 and LPD1 and KGD1 | -
r_0831: oxoglutarate dehydrogenase (dihydrolipoamide S-succinyltransferase) | coenzyme A + S(8)-succinyldihydrolipoamide <=> dihydrolipoamide + succinyl-CoA | mitochondrion | - | KGD2 and LPD1 and KGD1 | -
r_0505: glycine-cleavage complex (lipoamide) | dihydrolipoamide + NAD <=> H+ + lipoamide + NADH | mitochondrion | - | (GCV3 and GCV1 and LPD1 and GCV2) or (KGD2 and LPD1 and KGD1) | -
r_0504: glycine-cleavage complex (lipoamide) | H+ + L-glycine + lipoamide <=> carbon dioxide + S(8)-aminomethyldihydrolipoamide | mitochondrion | - | GCV3 and GCV1 and LPD1 and GCV2 | -
r_0509: glycine-cleavage system (lipoamide) | S(8)-aminomethyldihydrolipoamide + THF <=> 5,10-methylenetetrahydrofolate(2-) + ammonium + dihydrolipoamide | mitochondrion | - | GCV3 and GCV1 and LPD1 and GCV2 | -
r_0501: glycine cleavage system | L-glycine + NAD + THF <=> 5,10-methylenetetrahydrofolate(2-) + ammonium + carbon dioxide + NADH | mitochondrion | - | GCV3 and GCV1 and LPD1 and GCV2 | -
r_0503: glycine hydroxymethyltransferase | L-serine + THF <=> 5,10-methylenetetrahydrofolate(2-) + H2O + L-glycine | mitochondrion | - | SHM1 | -
r_0507: glycine-cleavage complex (lipoylprotein) | H+ + S(8)-aminomethyldihydrolipoylprotein + THF <=> 5,10-methylenetetrahydrofolate(2-) + ammonium + dihydrolipoylprotein | mitochondrion | - | GCV3 and GCV1 and LPD1 and GCV2 | -
r_0733: methylenetetrahydrofolate dehydrogenase (NADP) | 5,10-methylenetetrahydrofolate(2-) + NADP(+) <=> 5,10-methenyl-THF + NADPH | mitochondrion | - | MIS1 | -
r_0724: methenyltetrahydrifikate cyclohydrolase | 5,10-methenyl-THF + H2O <=> 10-formyl-THF + H+ | mitochondrion | - | MIS1 | -
r_0447: formate-tetrahydrofolate ligase | ATP + formate + THF <=> 10-formyl-THF + ADP + phosphate | mitochondrion | - | MIS1 | -
r_0728: methionyl-tRNA formyltransferase | 10-formyl-THF + Met-tRNA(Met) <=> fMet-tRNA(fMet) + H+ + THF | mitochondrion | - | FMT1 | -
r_1030: tetrahydrofolate aminomethyltransferase | 5,10-methenyl-THF + H2O <=> 5-formyltetrahydrofolic acid + H+ | mitochondrion | - | GCV3 and PDB1 and GCV1 and PDA1 and GCV2 | -
r_0508: glycine-cleavage complex (lipoylprotein) | dihydrolipoylprotein + NAD <=> H+ + lipoylprotein + NADH | mitochondrion | - | GCV3 and GCV1 and LPD1 and GCV2 | -
r_0506: glycine-cleavage complex (lipoylprotein) | H+ + L-glycine + lipoylprotein <=> carbon dioxide + S(8)-aminomethyldihydrolipoylprotein | mitochondrion | - | GCV3 and GCV1 and LPD1 and GCV2 | -
r_0081: 5-aminolevulinate synthase | H+ + L-glycine + succinyl-CoA <=> 5-aminolevulinate + carbon dioxide + coenzyme A | mitochondrion | - | HEM1 | -
r_1022: succinate-CoA ligase (ADP-forming) | ADP + phosphate + succinyl-CoA <=> ATP + coenzyme A + succinate | mitochondrion | - | LSC2 and LSC1 | -
r_0454: fumarate reductase | FADH2 + fumarate <=> FAD + succinate | mitochondrion | - | OSM1 or (SDH4 and SDH9 and SDH3 and SDH2) or (SDH4 and SDH3 and SDH1 and SDH2) | -
r_0456: fumarate reductase FMN | FMNH2 + fumarate <=> FMN + succinate | mitochondrion | - | OSM1 | -
r_0966: riboflavin kinase | ATP + riboflavin <=> ADP + FMN + H+ | mitochondrion | - | FMN1 | -
r_0734: methylisocitrate lyase | (2S,3R)-3-hydroxybutane-1,2,3-tricarboxylic acid <=> pyruvate + succinate | mitochondrion | - | ICL2 | -
ACESYN: acetolactate synthase | H+ + 2 pyruvate <=> 2-acetyllactic acid + carbon dioxide | mitochondrion | - | ILV6 and ILV2 | -
r_0718: malic enzyme (NAD) | (S)-malate + NAD <=> carbon dioxide + NADH + pyruvate | mitochondrion | - | MAE1 | -
r_0719: malic enzyme (NADP) | (S)-malate + NADP(+) <=> carbon dioxide + NADPH + pyruvate | mitochondrion | - | MAE1 | -
r_0961: pyruvate dehydrogenase | coenzyme A + NAD + pyruvate <=> acetyl-CoA + carbon dioxide + NADH | mitochondrion | - | PDB1 and PDA1 and LPD1 and PDX1 and LAT1 | -
r_0104: acetyl-CoA C-acetyltransferase | 2 acetyl-CoA <=> acetoacetyl-CoA + coenzyme A | mitochondrion | - | ERG10 | -
r_0560: hydroxymethylglutaryl CoA synthase | acetoacetyl-CoA + acetyl-CoA + H2O <=> 3-hydroxy-3-methylglutaryl-CoA + coenzyme A + H+ | mitochondrion | - | ERG13 | -
r_0108: acetyl-Coa carboxylase | acetyl-CoA + ATP + bicarbonate <=> ADP + H+ + malonyl-CoA + phosphate | mitochondrion | - | HFA1 | -
r_0721: malonyl-CoA-ACP transacylase | malonyl-CoA + acyl-carrier protein <=> carboxyacetyl-ACP + coenzyme A | mitochondrion | - | ETR1 and CEM1 and HTD2 and OAR1 and ACP1 and MCT1 | -
r_0254: carnitine O-aceyltransferase | (R)-carnitine + acetyl-CoA <=> coenzyme A + O-acetylcarnitine | mitochondrion | - | CAT2 | -
r_0300: citrate synthase | acetyl-CoA + H2O + oxaloacetate(2-) <=> citrate(3-) + coenzyme A + H+ | mitochondrion | - | CIT1 or CIT3 | -
r_0302: citrate to cis-aconitate(3-) | citrate(3-) <=> cis-aconitate(3-) + H2O | mitochondrion | - | ACO2 or ACO1 | -
r_0280: cis-aconitate(3-) to isocitrate | cis-aconitate(3-) + H2O <=> isocitrate(3-) | mitochondrion | - | ACO2 or ACO1 | -
ACONIm: spontaneous cis-aconitate(3-) to trans-aconitate | cis-aconitate(3-) <=> trans-aconitate(3-) | mitochondrion | - | - | 11329290
r_0994: serine-pyruvate transaminase | hydroxypyruvate + L-alanine <=> L-serine + pyruvate | mitochondrion | - | AGX1 | -
r_0880: phosphatidylserine synthase | CDP-diacylglycerol + L-serine <=> CMP + 2 H+ + phosphatidyl-L-serine | mitochondrion | - | CHO1 | -
r_0877: phosphatidylserine decarboxylase | phosphatidyl-L-serine <=> carbon dioxide + phosphatidylethanolamine | mitochondrion | - | PSD1 | -
r_0858: phosphatidylethanolamine methyltransferase | phosphatidylethanolamine + S-adenosyl-L-methionine <=> H+ + phosphatidyl-N-methylethanolamine + S-adenosyl-L-homocysteine | mitochondrion | - | OPI3 | -
r_0901: phospholipid methyltransferase | phosphatidyl-N-methylethanolamine + S-adenosyl-L-methionine <=> H+ + phosphatidyl-N,N-dimethylethanolamine + S-adenosyl-L-homocysteine | mitochondrion | - | OPI3 | -
r_0900: phospholipid methyltransferase | phosphatidyl-N,N-dimethylethanolamine + S-adenosyl-L-methionine <=> phosphatidylcholine + S-adenosyl-L-homocysteine | mitochondrion | - | OPI3 | -
r_0710: lysophosphatidylcholine acyltransferase | 1-acylglycerophosphocholine + fatty acid <=> H2O + phosphatidylcholine | mitochondrion | - | TAZ1 | -
r_0021: 2-hexaprenyl-6-methoxy-1,4-benzoquinone methyltransferase | 2-hexaprenyl-6-methoxy-1,4-benzoquinone + S-adenosyl-L-methionine <=> 2-hexaprenyl-6-methoxy-3-methyl-1,4-benzoquinone + H+ + S-adenosyl-L-homocysteine | mitochondrion | - | COQ4 and COQ8 and COQ6 and COQ9 and COQ5 and COQ3 and CAT5 | -
QUIOXI: quinone oxidoreductase | 2-hexaprenyl-6-methoxy-3-methyl-1,4-benzoquinone + H+ + NADH + oxygen <=> 2-hexaprenyl-5-hydroxy-6-methoxy-3-methyl-1,4-benzoquinone + H2O + NAD | mitochondrion | - | COQ4 and COQ8 and COQ6 and COQ9 and COQ5 and COQ3 and CAT5 | -
HEXAPRBENMET: hexaprenyldihydroxybenzoate methyltransferase | 2-hexaprenyl-5-hydroxy-6-methoxy-3-methyl-1,4-benzoquinone + H+ + S-adenosyl-L-methionine <=> S-adenosyl-L-homocysteine + ubiquinol-6 | mitochondrion | - | COQ4 and COQ8 and COQ6 and COQ9 and COQ5 and COQ3 and CAT5 | -
r_0985: S-adenosyl-L-methionine:3-hexaprenyl-4,5-dihydroxylate O-methyltransferase | 3-hexaprenyl-4,5-dihydroxybenzoic acid + S-adenosyl-L-methionine <=> 3-hexaprenyl-4-hydroxy-5-methoxybenzoic acid + H+ + S-adenosyl-L-homocysteine | mitochondrion | - | COQ4 and COQ8 and COQ6 and COQ9 and COQ5 and COQ3 and CAT5 | -
r_1021: succinate dehydrogenase (ubiquinone-6) | succinate + ubiquinone-6 <=> fumarate + ubiquinol-6 | mitochondrion | - | (SDH4 and SDH9 and SDH3 and SDH2) or (SDH4 and SDH3 and SDH1 and SDH2) | -
r_0451: fumarase | fumarate + H2O <=> (S)-malate | mitochondrion | - | FUM1 | -
r_0713: malate dehydrogenase | (S)-malate + NAD <=> H+ + NADH + oxaloacetate(2-) | mitochondrion | - | MDH1 | -
r_0028: 2-methylcitrate synthase | H2O + oxaloacetate(2-) + propionyl-CoA <=> 2-methylcitrate(3-) + coenzyme A + H+ | mitochondrion | - | CIT3 | -
r_0117: aconitase | 2-methylcitrate(3-) <=> (2S,3R)-3-hydroxybutane-1,2,3-tricarboxylic acid | mitochondrion | - | PDH1 | -
r_1064: tyrosine transaminase | 3-(4-hydroxyphenyl)pyruvate + L-glutamate <=> 2-oxoglutarate + L-tyrosine | mitochondrion | - | AAT1 | -
r_1088: valine transaminase, mitochondiral | 2-oxoglutarate + L-valine <=> 3-methyl-2-oxobutanoate + L-glutamate | mitochondrion | - | BAT1 | -
r_0818: ornithine transacetylase | L-glutamate + N(2)-acetyl-L-ornithine <=> N-acetyl-L-glutamate(2-) + ornithine | mitochondrion | - | ARG7 | -
r_1067: tyrosyl-tRNA synthetase | ATP + L-tyrosine + tRNA(Tyr), mitchondrial <=> AMP + diphosphate + Tyr-tRNA(Tyr) | mitochondrion | - | MSY1 | -
r_0685: L-hydroxyproline dehydrogenase (NADP) | NADP(+) + trans-4-hydroxy-L-proline <=> 1-pyrroline-3-hydroxy-5-carboxylic acid + 2 H+ + NADPH | mitochondrion | - | PUT2 | -
r_0672: L-1-pyrroline-3-hydroxy-5-carboxylate dehydrogenase | 1-pyrroline-3-hydroxy-5-carboxylic acid + 2 H2O + NAD <=> erythro-4-hydroxy-L-glutamic acid + H+ + NADH | mitochondrion | - | PUT2 | -
r_0673: L-4-hydroxyglutamate semialdehyde dehydrogenase | H2O + L-4-hydroxyglutamic semialdehyde + NAD <=> erythro-4-hydroxy-L-glutamic acid + 2 H+ + NADH | mitochondrion | - | PUT2 | -
r_0684: L-hydroxyproline dehydrogenase (NAD) | NAD + trans-4-hydroxy-L-proline <=> 1-pyrroline-3-hydroxy-5-carboxylic acid + 2 H+ + NADH | mitochondrion | - | PUT2 | -
r_0766: NAD kinase | ATP + NAD <=> ADP + H+ + NADP(+) | mitochondrion | - | POS5 | -
r_1039: thioredoxin reductase (NADPH) | H+ + NADPH + YLR043C disulphide <=> NADP(+) + TRX1 | mitochondrion | - | (TRX3 and TRR2) or (TRX3 and GLR1) | -
r_0551: hydrogen peroxide reductase (thioredoxin) | hydrogen peroxide + TRX1 <=> 2 H2O + YLR043C disulphide | mitochondrion | - | PRX1 and TRX3 | -
EX_s_1845_b | acyl-carrier protein <=> | mitochondrion | - | - | -
r_0174: aldehyde dehydrogenase (acetylaldehyde, NAD) | acetaldehyde + H2O + NAD <=> acetate + 2 H+ + NADH | mitochondrion | - | ALD4 | -
r_0019: 2-dehydropantoate 2-reductase | 2-dehydropantoate + H+ + NADPH <=> (R)-pantoate + NADP(+) | cytoplasm | - | PAN5 | -
r_0843: pantothenate synthase | (R)-pantoate + ATP + beta-alanine <=> (R)-pantothenate + AMP + diphosphate + H+ | cytoplasm | - | PAN6 | -
r_0842: pantothenate kinase | (R)-pantothenate + ATP <=> (R)-4'-phosphopantothenic acid + ADP + H+ | cytoplasm | - | CAB1 | -
r_0905: phosphopantothenate-cysteine ligase | (R)-4'-phosphopantothenic acid + CTP + L-cysteine <=> CMP + diphosphate + H+ + N-[(R)-4-phosphonopantothenoyl]-L-cysteine | cytoplasm | - | CAB2 | -
r_0906: phosphopantothenoylcysteine decarboxylase | H+ + N-[(R)-4-phosphonopantothenoyl]-L-cysteine <=> carbon dioxide + pantetheine 4'-phosphate | cytoplasm | - | CAB3 | -
r_0841: pantetheine-phosphate adenylyltransferase | ATP + H+ + pantetheine 4'-phosphate <=> 3'-dephospho-CoA + diphosphate | cytoplasm | - | CAB4 | -
DRPPPNRED25645: 2,5-diamino-6-ribosylamino-4(3H)-pyrimidinone 5'-phosphate reductase (NADPH) | 2,5-diamino-4-hydroxy-6-(5-phosphoribosylamino)pyrimidine + H+ + NADPH <=> 2,5-diamino-6-(5-phosphono)ribitylamino-4(3H)-pyrimidinone + NADP(+) | cytoplasm | - | RIB7 | -
r_0014: 2,5-diamino-6-ribitylamino-4(3H)-pyrimidinone 5'-phosphate deaminase | 2,5-diamino-6-(5-phosphono)ribitylamino-4(3H)-pyrimidinone + H+ + H2O <=> 5-amino-6-(5-phosphoribitylamino)uracil + ammonium | cytoplasm | - | RIB2 | -
r_0080: 5,10-methylenetetrahydrofolatereductase (NADPH) | 5,10-methylenetetrahydrofolate(2-) + 2 H+ + NADPH <=> 5-methyltetrahydrofolate(2-) + NADP(+) | cytoplasm | - | MET13 or MET12 | -
r_0727: methionine synthase | 5-methyltetrahydrofolate(2-) + L-homocysteine <=> H+ + L-methionine + THF | cytoplasm | - | MET6 | -
r_0085: 5-methyltetrahydropteroyltriglutamate-homocysteine S-methyltransferase | 5-methyltetrahydropteroyltri-L-glutamic acid + L-homocysteine <=> L-methionine + tetrahydropteroyltri-L-glutamic acid | cytoplasm | - | MET6 | -
r_0544: homocysteine S-methyltransferase | L-homocysteine + S-adenosyl-L-methionine <=> H+ + L-methionine + S-adenosyl-L-homocysteine | cytoplasm | - | MHT1 or SAM4 | -